. (ModelSEED/MicrobiomeNotebooks): Glycerophospholipid metabolism
Organism: Alistipes shahii WAL 8301
9 reactions and 12 genes.
The model file names no subsystems; reactions are grouped by the subsystem or pathway that their identifiers have in BiGG, VMH, KEGG or MetaCyc, so a group may be only a fragment of its pathway.

1. sn-Glycero-3-phosphocholine glycerophosphohydrolase (rxn00758_c0), EC 3.1.4.2, 3.1.4.46
   H2O + Glycerophosphocholine => H+ + Glycerol-3-phosphate + Choline  (cytosol)
   Genes: PBKEAC_02060 or PBKEAC_02175 or PBKEAC_02370 or PBKEAC_03790 or PBKEAC_05130 or PBKEAC_07775 or PBKEAC_09170 or PBKEAC_09175 or PBKEAC_09180 or PBKEAC_09185 or PBKEAC_11035

2. sn-Glycerol-3-phosphate:NADP+ 2-oxidoreductase (rxn00612_c0), EC 1.1.1.94
   NADP + Glycerol-3-phosphate <=> NADPH + H+ + Glycerone-phosphate  (cytosol)
   Genes: PBKEAC_04815

3. sn-Glycerol-3-phosphate:NAD+ 2-oxidoreductase (rxn00611_c0), EC 1.1.1.8, 1.1.1.94
   NAD + Glycerol-3-phosphate <=> NADH + H+ + Glycerone-phosphate  (cytosol)
   Genes: PBKEAC_04815

4. Geranylgeranyl diphosphate:sn-glyceryl phosphate geranylgeranyltransferase (rxn11998_c0), EC 2.5.1.41
   Glycerol-3-phosphate + Geranylgeranyl diphosphate => sn-3-O-(Geranylgeranyl)glycerol 1-phosphate + PPi  (cytosol)

5. Geranylgeranyl diphosphate:sn-3-O-(geranylgeranyl)glycerol 1-phosphate geranylgeranyltransferase (rxn03114_c0), EC 2.5.1.42
   Geranylgeranyl diphosphate + sn-3-O-(Geranylgeranyl)glycerol 1-phosphate => 2,3-Bis-O-(geranylgeranyl)glycerol 1-phosphate + PPi + H+  (cytosol)

6. CTP:2,3-bis-O-(geranylgeranyl)-sn-glycerol-1-phosphatecytidylyltransferase (rxn14345_c0), EC 2.7.7.67
   CTP + 2,3-Bis-O-(geranylgeranyl)glycerol 1-phosphate => PPi + CDP-2,3-bis-O-(geranylgeranyl)-sn-glycerol  (cytosol)

7. CDP-2,3-bis-O-(geranylgeranyl)-sn-glycerol:L-serine 2,3-bis-O-(geranylgeranyl)-sn-glycerol phosphotransferase (rxn25971_c0), EC 2.7.8.38
   CDP-2,3-bis-O-(geranylgeranyl)-sn-glycerol + L-Serine => CMP + H+ + (2S,8S,12E,16E,20E)-2-azaniumyl-13,17,21,25-tetramethyl-5-oxido-8-{[(2E,6E,10E)-3,7,11,15-tetramethylhexadeca-2,6,10,14-tetraen-1-yl]oxy}-4,6,10-trioxa-5-phosphahexacosa-12,16,20,24-tetraen-1-oate 5-oxide  (cytosol)

8. 2,3-bis-(O-phytany)l-sn-glycerol 1-phosphate:NAD+ oxidoreductase (rxn40157_c0), EC 1.3.1.101
   8 NADH + 8 H+ + 2,3-Bis-O-(geranylgeranyl)glycerol 1-phosphate => 8 NAD + (2S)-2,3-bis{[(3R,7R,11R)-3,7,11,15-tetramethylhexadecyl]oxy}propyl phosphate  (cytosol)

9. sn-Glycero-3-phosphoethanolamine glycerophosphohydrolase (rxn01073_c0), EC 3.1.4.2, 3.1.4.46
   H2O + Glycerophosphoethanolamine => H+ + Glycerol-3-phosphate + Aminoethanol  (cytosol)
   Genes: PBKEAC_02060 or PBKEAC_02175 or PBKEAC_02370 or PBKEAC_03790 or PBKEAC_05130 or PBKEAC_07775 or PBKEAC_09170 or PBKEAC_09175 or PBKEAC_09180 or PBKEAC_09185 or PBKEAC_11035